A KEGG organism pathway
Organism: Candidatus Endomicrobiellum trichonymphae Rs-D17 (Prokaryotes > Bacteria > Elusimicrobiota > Endomicrobiellum)
Derived from the reference map by orthology, which does not show that the pathway is active here.
Only part of this genome's gene assignments is listed here.

[Interactions and regulation (reference wiring, genes placed by orthology)]
* Key: -> activation, -| inhibition, => induced expression, =| repressed expression, --- binding, -+- dissociation, ..> indirect effect, -/- lost interaction, ... state change.
* D-Glucose 6-phosphate is linked to uhpC (relation type not given)

[Genes]
* sfcA (RSTT_261): NAD+-malic enzyme [K00027; EC 1.1.1.38]
* pstS (RSTT_467): phosphate transport system substrate-binding protein [K02040]
* RSTT_610: pilus assembly protein CpaB [K02279]
* uhpC (RSTT_233): MFS transporter, OPA family, sugar phosphate sensor protein UhpC [K07783]
* tolC (RSTT_039): outer membrane protein [K12340]
* RSTT_182: lysophosphatidylglycerol synthetase [K14205; EC 2.3.2.3]

Name of this pathway: Two-component system - Candidatus Endomicrobiellum trichonymphae Rs-D17
KEGG pathway eti02020
Class: Environmental Information Processing > Signal transduction
